Path2Models BMID000000140409: Biotin metabolism
Organism: Shewanella oneidensis (strain MR-1)
16 reactions and 20 genes.
The model assigns no subsystems; reactions are grouped by the KEGG pathway of their KEGG reaction, so a group may be only a fragment of its pathway. Arrows are two-way because the pipeline did not curate directions.

- H(+) + AMP + Holo-[carboxylase] ⇌ biotinyl-5'-AMP + Apo-[carboxylase] in the intracellular. Biotinyl-5'-AMP:apo-[carboxylase] ligase (AMP-forming) (EC 6.3.4.10, 6.3.4.11, 6.3.4.15, 6.3.4.9), encoded by SO_0214.
- H(+) + ATP + biotin ⇌ diphosphate(3-) + biotinyl-5'-AMP in the intracellular. biotin:CoA ligase (AMP-forming) (EC 6.2.1.11, 6.3.4.10, 6.3.4.11, 6.3.4.15, 6.3.4.9), encoded by SO_0214.
- diphosphate(3-) + AMP + pimeloyl-CoA(5-) ⇌ CoA + pimelate(2-) + ATP in the intracellular. 6-Carboxyhyxanoate:CoA ligase (AMP-forming) (EC 6.2.1.14), encoded by MetaCyc_GK2N_7147_MONOMER.
- 3 H(+) + dethiobiotin(1-) + ADP + phosphate ⇌ 7,8-diaminononanoate cation + CO(2) + ATP in the intracellular. 7,8-Diaminononanoate:carbon-dioxide cyclo-ligase (EC 6.3.3.3), encoded by SO_2737 or MetaCyc_GK2N_7145_MONOMER.
- H(+) + L-alanine zwitterion + pimeloyl-CoA(5-) ⇌ 8-amino-7-oxononanoic acid zwitterion + CoA + CO(2) in the intracellular. 6-Carboxyhexanoyl-CoA:L-alanine C-carboxyhexanoyltransferase (decarboxylating) (EC 2.3.1.47), encoded by SO_2739 or MetaCyc_GK2N_7147_MONOMER.
- 8-amino-7-oxononanoic acid zwitterion + S-adenosyl-L-methionine ⇌ 7,8-diaminononanoate cation + S-adenosyl-4-methylthio-2-oxobutanoate in the intracellular. S-Adenosyl-L-methionine:8-amino-7-oxononanoate aminotransferase (EC 2.6.1.62), encoded by SO_2741 or MetaCyc_GK2N_7150_MONOMER.
- 8-amino-7-oxononanoic acid zwitterion + CO(2) + holo-[acyl-carrier protein] ⇌ Pimelyl-[acyl-carrier protein] + L-alanine zwitterion in the intracellular. RXN-11484.c (EC 2.3.1.47), encoded by SO_2739.
- Pimelyl-[acyl-carrier protein] + methanol ⇌ Pimelyl-[acyl-carrier protein] methyl ester + H2O in the intracellular. pimelyl-[acyl-carrier protein] methyl ester hydrolase (EC 3.1.1.85), encoded by SO_4626.
- CO(2) + holo-[acyl-carrier protein] + 3-Ketopimeloyl-[acp] methyl ester ⇌ carboxyacetyl-[acyl-carrier protein] + Glutaryl-[acp] methyl ester in the intracellular. glutaryl-[acp]-methyl-ester:malonyl-[acyl-carrier protein] C-acyltransferase (decarboxylating) (EC 2.3.1.179, 2.3.1.41), encoded by SO_3072 or SO_4380 or SO_2774 or SO_4383.
- H(+) + S-adenosyl-L-homocysteine + Malonyl-[acp] methyl ester ⇌ S-adenosyl-L-methionine + carboxyacetyl-[acyl-carrier protein] in the intracellular. S-adenosyl-L-methionine:malonyl-CoA O-methyltransferase (EC 2.1.1.197), encoded by SO_2738.
- 2 H(+) + dethiobiotin(1-) + 2 S-adenosyl-L-methionine + 2 e(-) + a sulfur acceptor ⇌ biotin + 2 5'-deoxyadenosine + 2 L-methionine zwitterion in the intracellular. dethiobiotin:sulfur sulfurtransferase (EC 2.8.1.6), encoded by SO_2740 or SO_3925.
- CO(2) + holo-[acyl-carrier protein] + 3-Ketoglutaryl-[acp] methyl ester ⇌ carboxyacetyl-[acyl-carrier protein] + Malonyl-[acp] methyl ester in the intracellular. malonyl-[acyl-carrier protein]-methyl-ester:malonyl-[acyl-carrier protein] C-acyltransferase (EC 2.3.1.179, 2.3.1.41), encoded by SO_3072 or SO_4380 or SO_2774 or SO_4383.
- H(+) + NADPH + 3-Ketoglutaryl-[acp] methyl ester ⇌ NADP(+) + 3-Hydroxyglutaryl-[acp] methyl ester in the intracellular. 3-hydroxyglutaryl-[acp]-methyl-ester:NADP+ oxidoreductase (EC 1.1.1.100), encoded by SO_1683 or SO_2776 or SO_2813 or SO_4382.
- H2O + Enoylglutaryl-[acp] methyl ester ⇌ 3-Hydroxyglutaryl-[acp] methyl ester in the intracellular. 3-hydroxyglutaryl-[acp]-methyl-ester hydro-lyase (EC 4.2.1.59), encoded by SO_1640.
- H(+) + NADPH + 3-Ketopimeloyl-[acp] methyl ester ⇌ NADP(+) + 3-Hydroxypimeloyl-[acp] methyl ester in the intracellular. 3-hydroxypimeloyl-[acp]-methyl-ester:NADP+ oxidoreductase (EC 1.1.1.100), encoded by SO_1683 or SO_2776 or SO_2813 or SO_4382.
- H2O + Enoylpimeloyl-[acp] methyl ester ⇌ 3-Hydroxypimeloyl-[acp] methyl ester in the intracellular. 3-hydroxypimeloyl-[acp]-methyl-ester hydro-lyase (EC 4.2.1.59), encoded by SO_1640.

Genes: SO_0214, SO_2740, SO_3925, SO_2737, MetaCyc_GK2N_7145_MONOMER, SO_2741, MetaCyc_GK2N_7150_MONOMER, SO_2739, MetaCyc_GK2N_7147_MONOMER, SO_4626, SO_2738, SO_1683, SO_2776, SO_2813, SO_4382, SO_1640, SO_3072, SO_4380, SO_2774, SO_4383